Glycerophospholipid metabolism in Chlorobium phaeovibrioides DSM 265
Subsystem of KBase model GCF_000016085.1, a genome-scale metabolic model of Chlorobium phaeovibrioides DSM 265. It holds 55 reactions and 14 genes.
The model file names no subsystems; reactions are grouped by the subsystem or pathway that their identifiers have in BiGG, VMH, KEGG or MetaCyc, so a group may be only a fragment of its pathway.

- H2O + Glycerophosphoglycerol -> H+ + Glycerol-3-phosphate + Glycerol in the cytosol. Glycerophosphodiester phosphodiesterase (Glycerophosphoglycerol) (EC 3.1.4.46), encoded by CVIB_RS01125.
- NADP + Glycerol-3-phosphate <-> NADPH + H+ + Glycerone-phosphate in the cytosol. sn-Glycerol-3-phosphate:NADP+ 2-oxidoreductase (EC 1.1.1.94), encoded by CVIB_RS08770. KEGG R00844.
- NAD + Glycerol-3-phosphate <-> NADH + H+ + Glycerone-phosphate in the cytosol. sn-Glycerol-3-phosphate:NAD+ 2-oxidoreductase (EC 1.1.1.8, 1.1.1.94), encoded by CVIB_RS08770. KEGG R00842.
- H+ + Glycerol-3-phosphate + Octadecanoyl-ACP -> ACP + 1-octadecanoyl-sn-glycerol 3-phosphate in the cytosol. glycerol-3-phosphate acyltransferase (C18:0) (EC 2.3.1.15), encoded by CVIB_RS01055 and CVIB_RS08775.
- 2 H+ + Octadecanoyl-ACP + 1-octadecanoyl-sn-glycerol 3-phosphate -> ACP + 1,2-dioctadecanoyl-sn-glycerol 3-phosphate in the cytosol. 1-octadecanoyl-sn-glycerol 3-phosphate O-acyltransferase (n-C18:0) (EC 2.3.1.51), encoded by CVIB_RS08425 and CVIB_RS05145.
- CTP + 1,2-dioctadecanoyl-sn-glycerol 3-phosphate <-> PPi + H+ + CDP-1,2-dioctadecanoylglycerol in the cytosol. CDP-diacylglycerol synthetase (n-C18:0) (EC 2.7.7.41), encoded by CVIB_RS03570.
- L-Serine + CDP-1,2-dioctadecanoylglycerol -> CMP + 2 H+ + phosphatidylserine dioctadecanoyl in the cytosol. Phosphatidylserine syntase (n-C18:0) (EC 2.7.8.8), encoded by CVIB_RS03735.
- 2 H+ + phosphatidylserine dioctadecanoyl <-> CO2 + phosphatidylethanolamine dioctadecanoyl in the cytosol. Phosphatidylserine decarboxylase (n-C18:0) (EC 4.1.1.65), encoded by CVIB_RS07230.
- Glycerol-3-phosphate + CDP-1,2-dioctadecanoylglycerol <-> CMP + Phosphatidylglycerophosphate dioctadecanoyl in the cytosol. Phosphatidylglycerol synthase (n-C18:0) (EC 2.7.8.5), encoded by CVIB_RS07380 and CVIB_RS02545.
- H2O + Phosphatidylglycerophosphate dioctadecanoyl -> Phosphate + H+ + Phosphatidylglycerol dioctadecanoyl in the cytosol. phosphatidylglycerol phosphate phosphatase (n-C18:0) (EC 3.1.3.27), encoded by CVIB_RS02550 or CVIB_RS02635.
- Glycerol-3-phosphate + CDP-1,2-dihexadecanoylglycerol <-> CMP + Phosphatidylglycerophosphate dihexadecanoyl in the cytosol. Phosphatidylglycerol synthase (n-C16:0) (EC 2.7.8.5), encoded by CVIB_RS07380 and CVIB_RS02545.
- H2O + Phosphatidylglycerophosphate dihexadecanoyl -> Phosphate + H+ + Phosphatidylglycerol dihexadecanoyl in the cytosol. phosphatidylglycerol phosphate phosphatase (n-C16:0) (EC 3.1.3.27), encoded by CVIB_RS02550 or CVIB_RS02635.
- Glycerol-3-phosphate + CDP-1,2-dioctadec-11-enoylglycerol <-> CMP + Phosphatidylglycerophosphate dioctadec-11-enoyl in the cytosol. Phosphatidylglycerol synthase (n-C18:1) (EC 2.7.8.5), encoded by CVIB_RS07380 and CVIB_RS02545.
- H2O + Phosphatidylglycerophosphate dioctadec-11-enoyl -> Phosphate + H+ + Phosphatidylglycerol dioctadec-11-enoyl in the cytosol. phosphatidylglycerol phosphate phosphatase (n-C18:1) (EC 3.1.3.27), encoded by CVIB_RS02550 or CVIB_RS02635.
- Glycerol-3-phosphate + Dodecanoyl-ACP -> ACP + 1-dodecanoyl-sn-glycerol 3-phosphate in the cytosol. glycerol-3-phosphate acyltransferase (C12:0) (EC 2.3.1.15), encoded by CVIB_RS01055 and CVIB_RS08775.
- H+ + Dodecanoyl-ACP + 1-dodecanoyl-sn-glycerol 3-phosphate -> ACP + 1,2-didodecanoyl-sn-glycerol 3-phosphate in the cytosol. 1-tetradecanoyl-sn-glycerol 3-phosphate O-acyltransferase (n-C12:0) (EC 2.3.1.51), encoded by CVIB_RS08425 and CVIB_RS05145.
- CTP + 1,2-didodecanoyl-sn-glycerol 3-phosphate <-> PPi + H+ + CDP-1,2-didodecanoylglycerol in the cytosol. CDP-diacylglycerol synthetase (n-C12:0) (EC 2.7.7.41), encoded by CVIB_RS03570.
- L-Serine + CDP-1,2-didodecanoylglycerol -> CMP + 2 H+ + phosphatidylserine didodecanoyl in the cytosol. Phosphatidylserine syntase (n-C12:0) (EC 2.7.8.8), encoded by CVIB_RS03735.
- 2 H+ + phosphatidylserine didodecanoyl <-> CO2 + phosphatidylethanolamine didodecanoyl in the cytosol. Phosphatidylserine decarboxylase (n-C12:0) (EC 4.1.1.65), encoded by CVIB_RS07230.
- Glycerol-3-phosphate + CDP-1,2-didodecanoylglycerol <-> CMP + Phosphatidylglycerophosphate didodecanoyl in the cytosol. Phosphatidylglycerol synthase (n-C12:0) (EC 2.7.8.5), encoded by CVIB_RS07380 and CVIB_RS02545.
- H2O + Phosphatidylglycerophosphate didodecanoyl -> Phosphate + H+ + Phosphatidylglycerol didodecanoyl in the cytosol. phosphatidylglycerol phosphate phosphatase (n-C14:0) (EC 3.1.3.27), encoded by CVIB_RS02550 or CVIB_RS02635.
- Glycerol-3-phosphate + Myristoyl-ACP -> ACP + 1-tetradecanoyl-sn-glycerol 3-phosphate in the cytosol. glycerol-3-phosphate acyltransferase (C14:0) (EC 2.3.1.15), encoded by CVIB_RS01055 and CVIB_RS08775.
- H+ + Myristoyl-ACP + 1-tetradecanoyl-sn-glycerol 3-phosphate -> ACP + 1,2-ditetradecanoyl-sn-glycerol 3-phosphate in the cytosol. 1-tetradecanoyl-sn-glycerol 3-phosphate O-acyltransferase (n-C14:0) (EC 2.3.1.51), encoded by CVIB_RS08425 and CVIB_RS05145.
- CTP + 1,2-ditetradecanoyl-sn-glycerol 3-phosphate <-> PPi + H+ + CDP-1,2-ditetradecanoylglycerol in the cytosol. CDP-diacylglycerol synthetase (n-C14:0) (EC 2.7.7.41), encoded by CVIB_RS03570.
- L-Serine + CDP-1,2-ditetradecanoylglycerol -> CMP + 2 H+ + phosphatidylserine ditetradecanoyl in the cytosol. Phosphatidylserine syntase (n-C14:0) (EC 2.7.8.8), encoded by CVIB_RS03735.
- 2 H+ + phosphatidylserine ditetradecanoyl <-> CO2 + phosphatidylethanolamine ditetradecanoyl in the cytosol. Phosphatidylserine decarboxylase (n-C14:0) (EC 4.1.1.65), encoded by CVIB_RS07230.
- Glycerol-3-phosphate + CDP-1,2-ditetradecanoylglycerol <-> CMP + Phosphatidylglycerophosphate ditetradecanoyl in the cytosol. Phosphatidylglycerol synthase (n-C14:0) (EC 2.7.8.5), encoded by CVIB_RS07380 and CVIB_RS02545.
- H2O + Phosphatidylglycerophosphate ditetradecanoyl -> Phosphate + H+ + Phosphatidylglycerol ditetradecanoyl in the cytosol. phosphatidylglycerol phosphate phosphatase (n-C14:0) (EC 3.1.3.27), encoded by CVIB_RS02550 or CVIB_RS02635.
- 2 H+ + Glycerol-3-phosphate + Octadecenoyl-ACP -> ACP + 1-octadec-11-enoyl-sn-glycerol 3-phosphate in the cytosol. glycerol-3-phosphate acyltransferase (C18:1) (EC 2.3.1.15), encoded by CVIB_RS01055 and CVIB_RS08775.
- H+ + Octadecenoyl-ACP + 1-octadec-11-enoyl-sn-glycerol 3-phosphate -> ACP + 1,2-dioctadec-11-enoyl-sn-glycerol 3-phosphate in the cytosol. 1-octadec-7-enoyl-sn-glycerol 3-phosphate O-acyltransferase (n-C18:1) (EC 2.3.1.51), encoded by CVIB_RS08425 and CVIB_RS05145.
- CTP + 1,2-dioctadec-11-enoyl-sn-glycerol 3-phosphate <-> PPi + H+ + CDP-1,2-dioctadec-11-enoylglycerol in the cytosol. CDP-diacylglycerol synthetase (n-C18:1) (EC 2.7.7.41), encoded by CVIB_RS03570.
- L-Serine + CDP-1,2-dioctadec-11-enoylglycerol -> CMP + 2 H+ + phosphatidylserine dioctadec-11-enoyl in the cytosol. Phosphatidylserine syntase (n-C18:1) (EC 2.7.8.8), encoded by CVIB_RS03735.
- 2 H+ + phosphatidylserine dioctadec-11-enoyl <-> CO2 + phosphatidylethanolamine dioctadec-11-enoyl in the cytosol. Phosphatidylserine decarboxylase (n-C18:1) (EC 4.1.1.65), encoded by CVIB_RS07230.
- Glycerol-3-phosphate + CDP-1,2-ditetradec-7-enoylglycerol <-> CMP + Phosphatidylglycerophosphate ditetradec-7-enoyl in the cytosol. Phosphatidylglycerol synthase (n-C14:1) (EC 2.7.8.5), encoded by CVIB_RS07380 and CVIB_RS02545.
- H2O + Phosphatidylglycerophosphate ditetradec-7-enoyl -> Phosphate + H+ + Phosphatidylglycerol ditetradec-7-enoyl in the cytosol. phosphatidylglycerol phosphate phosphatase (n-C14:1) (EC 3.1.3.27), encoded by CVIB_RS02550 or CVIB_RS02635.
- CTP + Glycerol-3-phosphate <-> PPi + CDPglycerol in the cytosol. CTP:sn-glycerol-3-phosphate cytidylyltransferase (EC 2.7.7.39), encoded by CVIB_RS07070. KEGG R00856.
- 2 H+ + Glycerol-3-phosphate + Tetradecenoyl-ACP -> ACP + 1-tetradec-7-enoyl-sn-glycerol 3-phosphate in the cytosol. glycerol-3-phosphate acyltransferase (C14:1) (EC 2.3.1.15), encoded by CVIB_RS01055 and CVIB_RS08775.
- H+ + Tetradecenoyl-ACP + 1-tetradec-7-enoyl-sn-glycerol 3-phosphate -> ACP + 1,2-ditetradec-7-enoyl-sn-glycerol 3-phosphate in the cytosol. 1-tetradec-7-enoyl-sn-glycerol 3-phosphate O-acyltransferase (n-C14:1) (EC 2.3.1.51), encoded by CVIB_RS08425 and CVIB_RS05145.
- CTP + 1,2-ditetradec-7-enoyl-sn-glycerol 3-phosphate <-> PPi + H+ + CDP-1,2-ditetradec-7-enoylglycerol in the cytosol. CDP-diacylglycerol synthetase (n-C14:1) (EC 2.7.7.41), encoded by CVIB_RS03570.
- L-Serine + CDP-1,2-ditetradec-7-enoylglycerol -> CMP + 2 H+ + phosphatidylserine ditetradec-7-enoyl in the cytosol. Phosphatidylserine syntase (n-C14:1) (EC 2.7.8.8), encoded by CVIB_RS03735.
- 2 H+ + phosphatidylserine ditetradec-7-enoyl <-> CO2 + phosphatidylethanolamine ditetradec-7-enoyl in the cytosol. Phosphatidylserine decarboxylase (n-C14:1) (EC 4.1.1.65), encoded by CVIB_RS07230.
- 2 H+ + Glycerol-3-phosphate + Hexadecenoyl-ACP -> ACP + 1-hexadec-9-enoyl-sn-glycerol 3-phosphate in the cytosol. glycerol-3-phosphate acyltransferase (C16:1) (EC 2.3.1.15), encoded by CVIB_RS01055 and CVIB_RS08775.
- H+ + Hexadecenoyl-ACP + 1-hexadec-9-enoyl-sn-glycerol 3-phosphate -> ACP + 1,2-dihexadec-9-enoyl-sn-glycerol 3-phosphate in the cytosol. 1-hexadec-7-enoyl-sn-glycerol 3-phosphate O-acyltransferase (n-C16:1) (EC 2.3.1.51), encoded by CVIB_RS08425 and CVIB_RS05145.
- CTP + 1,2-dihexadec-9-enoyl-sn-glycerol 3-phosphate <-> PPi + H+ + CDP-1,2-dihexadec-9-enoylglycerol in the cytosol. CDP-diacylglycerol synthetase (n-C16:1) (EC 2.7.7.41), encoded by CVIB_RS03570.
- L-Serine + CDP-1,2-dihexadec-9-enoylglycerol -> CMP + 2 H+ + phosphatidylserine dihexadec-9-enoyl in the cytosol. Phosphatidylserine syntase (n-C16:1) (EC 2.7.8.8), encoded by CVIB_RS03735.
- 2 H+ + phosphatidylserine dihexadec-9-enoyl <-> CO2 + phosphatidylethanolamine dihexadec-9enoyl in the cytosol. Phosphatidylserine decarboxylase (n-C16:1) (EC 4.1.1.65), encoded by CVIB_RS07230.
- Glycerol-3-phosphate + CDP-1,2-dihexadec-9-enoylglycerol <-> CMP + Phosphatidylglycerophosphate dihexadec-9-enoyl in the cytosol. Phosphatidylglycerol synthase (n-C16:1) (EC 2.7.8.5), encoded by CVIB_RS07380 and CVIB_RS02545.
- H2O + Phosphatidylglycerophosphate dihexadec-9-enoyl -> Phosphate + H+ + Phosphatidylglycerol dihexadec-9-enoyl in the cytosol. phosphatidylglycerol phosphate phosphatase (n-C16:1) (EC 3.1.3.27), encoded by CVIB_RS02550 or CVIB_RS02635.
- 2 H+ + Glycerol-3-phosphate + Palmitoyl-ACP -> ACP + 1-hexadecanoyl-sn-glycerol 3-phosphate in the cytosol. glycerol-3-phosphate acyltransferase (C16:0) (EC 2.3.1.15), encoded by CVIB_RS01055 and CVIB_RS08775.
- H+ + Palmitoyl-ACP + 1-hexadecanoyl-sn-glycerol 3-phosphate -> ACP + 1,2-dihexadecanoyl-sn-glycerol 3-phosphate in the cytosol. 1-hexadecanoyl-sn-glycerol 3-phosphate O-acyltransferase (n-C16:0) (EC 2.3.1.51), encoded by CVIB_RS08425 and CVIB_RS05145.
- CTP + 1,2-dihexadecanoyl-sn-glycerol 3-phosphate <-> PPi + H+ + CDP-1,2-dihexadecanoylglycerol in the cytosol. CDP-diacylglycerol synthetase (n-C16:0) (EC 2.7.7.41), encoded by CVIB_RS03570.
- L-Serine + CDP-1,2-dihexadecanoylglycerol -> CMP + 2 H+ + phosphatidylserine dihexadecanoyl in the cytosol. Phosphatidylserine syntase (n-C16:0) (EC 2.7.8.8), encoded by CVIB_RS03735.
- 2 H+ + phosphatidylserine dihexadecanoyl <-> CO2 + phosphatidylethanolamine dihexadecanoyl in the cytosol. Phosphatidylserine decarboxylase (n-C16:0) (EC 4.1.1.65), encoded by CVIB_RS07230.
- H2O + Glycerophosphocholine -> H+ + Glycerol-3-phosphate + Choline in the cytosol. sn-Glycero-3-phosphocholine glycerophosphohydrolase (EC 3.1.4.2, 3.1.4.46), encoded by CVIB_RS01125. KEGG R01030.
- H2O + Glycerophosphoethanolamine -> H+ + Glycerol-3-phosphate + Aminoethanol in the cytosol. sn-Glycero-3-phosphoethanolamine glycerophosphohydrolase (EC 3.1.4.2, 3.1.4.46), encoded by CVIB_RS01125. KEGG R01470.